# Lysine biosynthesis - Arthrobacter sp. U41
KEGG pathway aru00300
Organism: Arthrobacter sp. U41 (Prokaryotes > Bacteria > Actinomycetota > Arthrobacter)
Derived from the reference map by orthology, which does not show that the pathway is active here.
Class: Metabolism > Amino acid metabolism

Lysine biosynthesis, succinyl-DAP pathway, aspartate => lysine (module M00016, complete in this genome):
(1) L-Aspartate => 4-Phospho-L-aspartate. ATP + L-Aspartate <=> ADP + 4-Phospho-L-aspartate (R00480, EC 2.7.2.4). Catalysed by aspartate kinase: ASPU41_08425.
(2) 4-Phospho-L-aspartate => L-Aspartate 4-semialdehyde. L-Aspartate 4-semialdehyde + Orthophosphate + NADP+ <=> 4-Phospho-L-aspartate + NADPH + H+ (R02291, EC 1.2.1.11). Catalysed by aspartate-semialdehyde dehydrogenase: ASPU41_01090.
(3) L-Aspartate 4-semialdehyde => (2S,4S)-4-Hydroxy-2,3,4,5-tetrahydrodipicolinate. L-Aspartate 4-semialdehyde + Pyruvate <=> (2S,4S)-4-Hydroxy-2,3,4,5-tetrahydrodipicolinate + H2O (R10147, EC 4.3.3.7). Catalysed by 4-hydroxy-tetrahydrodipicolinate synthase: ASPU41_03410, ASPU41_03700, ASPU41_12495.
(4) (2S,4S)-4-Hydroxy-2,3,4,5-tetrahydrodipicolinate => 2,3,4,5-Tetrahydrodipicolinate. 2,3,4,5-Tetrahydrodipicolinate + NAD+ + H2O <=> (2S,4S)-4-Hydroxy-2,3,4,5-tetrahydrodipicolinate + NADH + H+ (R04198, EC 1.17.1.8). Catalysed by 4-hydroxy-tetrahydrodipicolinate reductase: ASPU41_12470. Alternatively: 2,3,4,5-Tetrahydrodipicolinate + NADP+ + H2O <=> (2S,4S)-4-Hydroxy-2,3,4,5-tetrahydrodipicolinate + NADPH + H+ (R04199, EC 1.17.1.8). Catalysed by 4-hydroxy-tetrahydrodipicolinate reductase: ASPU41_12470.
(5) 2,3,4,5-Tetrahydrodipicolinate => N-Succinyl-2-L-amino-6-oxoheptanedioate. Succinyl-CoA + 2,3,4,5-Tetrahydrodipicolinate + H2O <=> CoA + N-Succinyl-2-L-amino-6-oxoheptanedioate (R04365, EC 2.3.1.117). Catalysed by 2,3,4,5-tetrahydropyridine-2,6-dicarboxylate N-succinyltransferase: ASPU41_00055.
(6) N-Succinyl-2-L-amino-6-oxoheptanedioate <=> N-Succinyl-LL-2,6-diaminoheptanedioate. N-Succinyl-LL-2,6-diaminoheptanedioate + 2-Oxoglutarate <=> N-Succinyl-2-L-amino-6-oxoheptanedioate + L-Glutamate (R04475, EC 2.6.1.17). Catalysed by acetylornithine/N-succinyldiaminopimelate aminotransferase: argD (ASPU41_12780); N-succinyldiaminopimelate aminotransferase: ASPU41_18385.
(7) N-Succinyl-LL-2,6-diaminoheptanedioate => LL-2,6-Diaminoheptanedioate. N-Succinyl-LL-2,6-diaminoheptanedioate + H2O <=> Succinate + LL-2,6-Diaminoheptanedioate (R02734, EC 3.5.1.18). Catalysed by succinyl-diaminopimelate desuccinylase: ASPU41_00050.
(8) LL-2,6-Diaminoheptanedioate <=> meso-2,6-Diaminoheptanedioate (R02735, EC 5.1.1.7). Catalysed by diaminopimelate epimerase: ASPU41_12555.
(9) meso-2,6-Diaminoheptanedioate => L-Lysine. meso-2,6-Diaminoheptanedioate <=> L-Lysine + CO2 (R00451, EC 4.1.1.20). Catalysed by diaminopimelate decarboxylase: ASPU41_19070.

Further reactions:
2-Oxoadipate <=> L-2-Aminoadipate. L-2-Aminoadipate + 2-Oxoglutarate <=> 2-Oxoadipate + L-Glutamate (R01939, EC 2.6.1.39). Catalysed by 2-aminoadipate transaminase: ASPU41_05040.
meso-2,6-Diaminoheptanedioate => UDP-N-acetylmuramoyl-L-alanyl-gamma-D-glutamyl-meso-2,6-diaminopimelate. ATP + UDP-N-acetylmuramoyl-L-alanyl-D-glutamate + meso-2,6-Diaminoheptanedioate <=> ADP + Orthophosphate + UDP-N-acetylmuramoyl-L-alanyl-gamma-D-glutamyl-meso-2,6-diaminopimelate (R02788, EC 6.3.2.13). Catalysed by UDP-N-acetylmuramoyl-L-alanyl-D-glutamate--2,6-diaminopimelate ligase: ASPU41_13140.
UDP-N-acetylmuramoyl-L-alanyl-gamma-D-glutamyl-meso-2,6-diaminopimelate => UDP-N-acetylmuramoyl-L-alanyl-D-glutamyl-6-carboxy-L-lysyl-D-alanyl-D-alanine. ATP + UDP-N-acetylmuramoyl-L-alanyl-gamma-D-glutamyl-meso-2,6-diaminopimelate + D-Alanyl-D-alanine <=> ADP + Orthophosphate + UDP-N-acetylmuramoyl-L-alanyl-D-glutamyl-6-carboxy-L-lysyl-D-alanyl-D-alanine (R04617, EC 6.3.2.10). Catalysed by UDP-N-acetylmuramoyl-tripeptide--D-alanyl-D-alanine ligase: ASPU41_13145.
L-Homoserine <=> L-Aspartate 4-semialdehyde. L-Homoserine + NAD+ <=> L-Aspartate 4-semialdehyde + NADH + H+ (R01773, EC 1.1.1.3). Catalysed by homoserine dehydrogenase: ASPU41_19065.
L-Homoserine <=> L-Aspartate 4-semialdehyde. L-Homoserine + NADP+ <=> L-Aspartate 4-semialdehyde + NADPH + H+ (R01775, EC 1.1.1.3). Catalysed by homoserine dehydrogenase: ASPU41_19065.

Modules complete in this genome:
Lysine biosynthesis, succinyl-DAP pathway, aspartate => lysine (M00016)
